The Consensus Genome-Scale Metabolic Model of Yeast (hongzhonglu/digital_cell_course): Riboflavin metabolism
Organism: Saccharomyces cerevisiae S288C
9 reactions and 8 genes.

- D-ribulose 5-phosphate -> 2-hydroxy-3-oxobutyl phosphate + formate + H+ in the cytoplasm. 3,4-dihydroxy-2-butanone-4-phosphate synthase (EC 4.1.99.12), encoded by RIB3 [YDR487C]. PMID 12595523.
- 2-hydroxy-3-oxobutyl phosphate + 5-amino-6-(D-ribitylamino)uracil -> 6,7-dimethyl-8-(1-D-ribityl)lumazine + H+ + 2 H2O + phosphate in the cytoplasm. riboflavin synthase (EC 2.5.1.78), encoded by RIB4 [YOL143C]. model.S(601,738) curated (PR #222)
- 2 6,7-dimethyl-8-(1-D-ribityl)lumazine + H+ -> 5-amino-6-(D-ribitylamino)uracil + riboflavin in the cytoplasm. riboflavin synthase (EC 2.5.1.9), encoded by RIB5 [YBR256C]. model.S(601,739) curated (PR #222)
- FMN + H2O <-> phosphate + riboflavin in the cytoplasm. riboflavin-5-phosphate phosphohydrolase (EC 3.1.3.2), encoded by DIA3 [YDL024C]. added after new annotation (PR #142)
- ATP + FMN + H+ -> diphosphate + FAD in the cytoplasm. FMN adenylyltransferase (EC 2.7.7.2), encoded by FAD1 [YDL045C].
- GTP + 3 H2O -> 2,5-diamino-4-hydroxy-6-(5-phosphoribosylamino)pyrimidine + diphosphate + formate + 2 H+ in the cytoplasm. GTP cyclohydrolase II (EC 3.5.4.25), encoded by RIB1 [YBL033C].
- 2,5-diamino-4-hydroxy-6-(5-phosphoribosylamino)pyrimidine + H+ + NADPH -> 2,5-diamino-6-(5-phosphono)ribitylamino-4(3H)-pyrimidinone + NADP(+) in the cytoplasm. 2,5-diamino-6-ribosylamino-4(3H)-pyrimidinone 5'-phosphate reductase (NADPH) (EC 1.1.1.302), encoded by RIB7 [YBR153W]. PMID 9068650.
- 2,5-diamino-6-(5-phosphono)ribitylamino-4(3H)-pyrimidinone + H+ + H2O -> 5-amino-6-(5-phosphoribitylamino)uracil + ammonium in the cytoplasm. 2,5-diamino-6-ribitylamino-4(3H)-pyrimidinone 5'-phosphate deaminase (EC 3.5.4.26, 5.4.99.28), encoded by RIB2 [YOL066C]. PMID 9068650. KEGG ID curated (PR #220)
- 5-amino-6-(5-phosphoribitylamino)uracil + H2O -> 5-amino-6-(D-ribitylamino)uracil + phosphate in the cytoplasm. pyrimidine phosphatase, no gene assigned.